galactolipid synthesis, eukaryotic pathway in an organism or community that the file does not name
Subsystem of Model Exported from COBRA Toolbox (emilpaulitz/PCM), a genome-scale metabolic model of an organism or community that the file does not name. It holds 3 reactions.

reaction | equation | compartment | EC | gene rule | PMID
digalactosyldiacylglycerol synthase | UDP-alpha-D-galactose [chloroplast] + [GL0501] MGDG(16:0/18:2(9Z,12Z)), eukaryotic [chloroplastMembrane] -> Uridine diphosphate [chloroplast] + H+, proton [chloroplast] + [GL0501] DGDG(16:0/18:2(9Z,12Z)), eukaryotic [chloroplastMembrane] | several | 2.4.1.241 | - | -
sn-2 acyl-lipid omega-3 desaturase, chloroplastic | O2, oxygen [chloroplast] + 2 H+, proton [chloroplast] + 2 Reduced ferredoxin [chloroplast] + [GL0501] MGDG(18:2(9Z,12Z)/18:2(9Z,12Z)) [chloroplastMembrane] -> 2 H2O, water [chloroplast] + 2 Oxidized ferredoxin [chloroplast] + [GL0501] MGDG(18:2(9Z,12Z)_18:3(9Z,12Z,15Z)) [chloroplastMembrane] | several | 1.14.19.35 | - | 15545277
monogalactosyldiacylglycerol synthase | UDP-alpha-D-galactose [chloroplast] + [GL0201] DG(18:2(9Z,12Z)/18:2(9Z,12Z)) [chloroplastMembrane] -> Uridine diphosphate [chloroplast] + H+, proton [chloroplast] + [GL0501] MGDG(18:2(9Z,12Z)/18:2(9Z,12Z)) [chloroplastMembrane] | several | 2.4.1.46 | - | 11553816